Butanoate metabolism in Yarrowia lipolytica
Subsystem of v4.1.2 (Halion1/dFBA-Y.lipo), a genome-scale metabolic model of Yarrowia lipolytica. It holds 9 reactions and 8 genes.

- 2-oxobutanoate + H+ + pyruvate → (S)-2-acetyl-2-hydroxybutanoate + CO2 in the mitochondrion. 2-aceto-2-hydroxybutanoate synthase (EC 2.2.1.6), encoded by YALI0C00253g or (YALI0C09636g and YALI0C00253g). PMID 8972574. KEGG R08648. Reaction included due to orthology and bidirectional BLAST with S. cerevisiae gene, added by getModelFromHomology, manual curated grRules
- H+ + 2 pyruvate → 2-acetyllactic acid + CO2 in the mitochondrion. acetolactate synthase (EC 2.2.1.6), encoded by YALI0C00253g or (YALI0C09636g and YALI0C00253g). PMID 8972574. KEGG R00006. Reaction included due to orthology and bidirectional BLAST with S. cerevisiae gene, added by getModelFromHomology, manual curated grRules
- 2 acetyl-CoA → acetoacetyl-CoA + CoA in the cytoplasm. acetyl-CoA C-acetyltransferase (EC 2.3.1.9), encoded by YALI0B08536g or YALI0E11099g.
- acetoacetyl-CoA + acetyl-CoA + H2O → 3-hydroxy-3-methylglutaryl-CoA + CoA + H+ in the cytoplasm. hydroxymethylglutaryl CoA synthase (EC 2.3.3.10), encoded by YALI0F30481g. KEGG R01978. Reaction included due to orthology and bidirectional BLAST with S. cerevisiae gene, added by getModelFromHomology
- 2 acetyl-CoA → acetoacetyl-CoA + CoA in the mitochondrion. acetyl-CoA C-acetyltransferase (EC 2.3.1.9), encoded by YALI0B08536g or YALI0E11099g.
- acetoacetyl-CoA + acetyl-CoA + H2O → 3-hydroxy-3-methylglutaryl-CoA + CoA + H+ in the mitochondrion. hydroxymethylglutaryl CoA synthase (EC 2.3.3.10), encoded by YALI0F30481g. KEGG R01978. Reaction included due to orthology and bidirectional BLAST with S. cerevisiae gene, added by getModelFromHomology
- 2-oxoglutarate + gamma-aminobutyrate → L-glutamate + succinic semialdehyde in the cytoplasm. 4-aminobutyrate transaminase (EC 2.6.1.19), encoded by YALI0E18238g. PMID 10590462. KEGG R01648. Reaction included due to bidirectional BLAST with S. cerevisiae gene, added by getModelFromHomology
- H+ + L-glutamate → CO2 + gamma-aminobutyrate in the cytoplasm. glutamate decarboxylase (EC 4.1.1.15), encoded by YALI0F08415g. PMID 11031268. KEGG R00261. Reaction included due to orthology and bidirectional BLAST with S. cerevisiae gene, added by getModelFromHomology
- H2O + NADP(+) + succinic semialdehyde → 2 H+ + NADPH + succinate in the cytoplasm. succinate-semialdehyde dehydrogenase (NADP) (EC 1.2.1.16), encoded by YALI0F26191g. PMID 11031268. KEGG R00714. Reaction included due to bidirectional BLAST with S. cerevisiae gene, added by getModelFromHomology